Path2Models BMID000000141387: Folate biosynthesis
Organism: Bifidobacterium longum subsp. longum (strain BBMN68)
19 reactions and 7 genes.
The model assigns no subsystems; reactions are grouped by the KEGG pathway of their KEGG reaction, so a group may be only a fragment of its pathway. Arrows are two-way because the pipeline did not curate directions.

reaction | equation | compartment | EC | gene rule | PMID
dihydrofolate:NAD+ oxidoreductase | H(+) + NADH(2-) + folate <=> dihydrofolate(2-) + NAD(+) | intracellular | 1.5.1.3 | BBMN68_1698 | -
5,6,7,8-tetrahydrofolate:NAD+ oxidoreductase | H(+) + NADH(2-) + dihydrofolate(2-) <=> (6S)-5,6,7,8-tetrahydrofolate + NAD(+) | intracellular | 1.5.1.3 | BBMN68_1698 | -
5,6,7,8-tetrahydrofolate:NAD+ oxidoreductase | 2 H(+) + 2 NADH(2-) + folate <=> (6S)-5,6,7,8-tetrahydrofolate + 2 NAD(+) | intracellular | 1.5.1.3 | BBMN68_1698 | -
5,6,7,8-tetrahydrofolate:NADP+ oxidoreductase | H(+) + dihydrofolate(2-) + NADPH <=> NADP(+) + (6S)-5,6,7,8-tetrahydrofolate | intracellular | 1.5.1.3 | BBMN68_1698 | -
dihydrofolate:NADP+ oxidoreductase | H(+) + NADPH + folate <=> dihydrofolate(2-) + NADP(+) | intracellular | 1.5.1.3 | BBMN68_1698 | -
7,8-dihydropteroate:L-glutamate ligase (ADP-forming) | H(+) + dihydrofolate(2-) + ADP + phosphate <=> ATP + L-glutamate + 7,8-dihydropteroate | intracellular | 6.3.2.12, 6.3.2.17 | BBMN68_243 | -
2-amino-4-hydroxy-6-hydroxymethyl-7,8-dihydropteridine-diphosphate:4-aminobenzoate 2-amino-4-hydroxydihydropteridine-6-methenyltransferase | 2-Amino-4-hydroxy-6-hydroxymethyl-7,8-dihydropteridine diphosphate + 4-aminobenzoate <=> diphosphate(3-) + 7,8-dihydropteroate | intracellular | 2.5.1.15 | BBMN68_1718 | -
2-amino-4-hydroxy-6-hydroxymethyl-7,8-dihydropteridine:4-aminobenzoate 2-amino-4-hydroxydihydropteridine-6-methenyltransferase | H2O + 7,8-dihydropteroate <=> 4-aminobenzoate + 2-amino-6-(hydroxymethyl)-7,8-dihydropteridin-4-ol | intracellular | 2.5.1.15 | BBMN68_1718 | -
ATP:2-amino-4-hydroxy-6-hydroxymethyl-7,8-dihydropteridine 6'-pyrophosphotransferase | H(+) + 2-Amino-4-hydroxy-6-hydroxymethyl-7,8-dihydropteridine diphosphate + AMP <=> ATP + 2-amino-6-(hydroxymethyl)-7,8-dihydropteridin-4-ol | intracellular | 2.7.6.3 | BBMN68_1719 | -
2-amino-4-hydroxy-6-(D-erythro-1,2,3-trihydroxypropyl)-7,8-dihydropteridine glycolaldehyde-lyase | 7,8-dihydroneopterin <=> glycolaldehyde + 2-amino-6-(hydroxymethyl)-7,8-dihydropteridin-4-ol | intracellular | 4.1.2.25 | BBMN68_1719 | -
4-amino-4-deoxychorismate pyruvate-lyase | H(+) + pyruvate + 4-aminobenzoate <=> 4-amino-4-deoxychorismate(1-) | intracellular | 4.1.3.38 | BBMN68_895 | -
chorismate:L-glutamine aminotransferase | chorismate(2-) + L-glutamine zwitterion <=> 4-amino-4-deoxychorismate(1-) + L-glutamate | intracellular | 2.6.1.85 | BBMN68_1319 | -
Tetrahydrofolyl-[Glu](n):L-glutamate gamma-ligase (ADP-forming) | Tetrahydrofolyl-[Glu](n) + ATP + L-glutamate <=> Tetrahydrofolyl-[Glu](n) + ADP + phosphate | intracellular | 6.3.2.17 | BBMN68_243 | -
Tetrahydrofolate:L-glutamate gamma-ligase (ADP-forming) | ATP + (6S)-5,6,7,8-tetrahydrofolate + L-glutamate <=> a tetrahydrofolate-glutamate + ADP + phosphate | intracellular | 6.3.2.17 | BBMN68_243 | -
5,6,7,8-tetrahydrofolate:NADP+ oxidoreductase | 2 H(+) + 2 NADPH + folate <=> 2 NADP(+) + (6S)-5,6,7,8-tetrahydrofolate | intracellular | 1.5.1.3 | BBMN68_1698 | -
2-Amino-4-hydroxy-6-(erythro-1,2,3-trihydroxypropyl) dihydropteridine triphosphate hydrolase | H(+) + H2O + 7,8-dihydroneopterin 3'-triphosphate(4-) <=> 2,5-Diamino-6-(5'-triphosphoryl-3',4'-trihydroxy-2'-oxopentyl)- amino-4-oxopyrimidine | intracellular | 3.5.4.16 | BBMN68_1717 | -
2,5-Diaminopyrimidine nucleoside triphosphate mutase | H(+) + triaminopyrimidine triphosphate <=> 2,5-Diamino-6-(5'-triphosphoryl-3',4'-trihydroxy-2'-oxopentyl)- amino-4-oxopyrimidine | intracellular | 3.5.4.16 | BBMN68_1717 | -
GTP 8,9-hydrolase | H(+) + H2O + GTP <=> Formamidopyrimidine nucleoside triphosphate | intracellular | 3.5.4.16 | BBMN68_1717 | -
formamidopyrimidine nucleoside triphosphate amidohydrolase | H2O + Formamidopyrimidine nucleoside triphosphate <=> 2 H(+) + formate + triaminopyrimidine triphosphate | intracellular | 3.5.4.16 | BBMN68_1717 | -